AGORA2 Bacillus cereus VD014: Glycerophospholipid metabolism (part 2 of 2)
Organism: Bacillus cereus VD014
202 reactions and 95 genes.

reaction | equation | compartment | EC | gene rule | PMID
G3PATI14: isotetradecanoyl-glycerol-3-phosphate O-acyltransferase | Glycerol 3-phosphate + H+ + fa1coa,Iso-C14:0 CoA Isotetradecanoyl-CoA -> 1-isotetradecanoyl-sn-glycerol 3-phosphate (12-methyl-tridecanoyl, iso-C14) + CoA | cytosol | 2.3.1.15 | (WP_000610866.1 or WP_000258974.1) or (IIA_RS18145 and IIA_RS16880) | -
ACOAAGPATI14: isotetradecanoyl-1-acylglycerol-3-phosphate O-acyltransferase | 1-isotetradecanoyl-sn-glycerol 3-phosphate (12-methyl-tridecanoyl, iso-C14) + fa1coa,Iso-C14:0 CoA Isotetradecanoyl-CoA -> CoA + H+ + 1,2-diisotetradecanoyl-sn-glycerol 3-phosphate (12-methyl-tridecanoyl, iso-C14) | cytosol | 2.3.1.51 | WP_000277769.1 or IIA_RS00645 or IIA_RS10310 or WP_000616574.1 | -
DASYNI14: isotetradecanoyl-phosphatidate cytidylyltransferase | CTP + H+ + 1,2-diisotetradecanoyl-sn-glycerol 3-phosphate (12-methyl-tridecanoyl, iso-C14) -> CDP-1,2-diisotetradecanoylglycerol (12-methyl-tridecanoyl, iso-C14) + Diphosphate | cytosol | 2.7.7.41 | IIA_RS17990 or WP_000813592.1 | -
PGSAI14: isotetradecanoyl-CDPdiacylglycerolsn-glycerol-3-phosphate 3-phosphatidyltransferase | CDP-1,2-diisotetradecanoylglycerol (12-methyl-tridecanoyl, iso-C14) + Glycerol 3-phosphate -> CMP + H+ + Phosphatidylglycerophosphate (12-methyltridecanoyl, iso-C14) | cytosol | 2.7.8.5 | WP_001052968.1 or IIA_RS17790 | -
PGPPI14: isotetradecanoyl-Phosphatidylglycerophosphate phosphohydrolase | H2O + Phosphatidylglycerophosphate (12-methyltridecanoyl, iso-C14) -> Phosphatidylglycerol (12-methyltridecanoyl, iso-C14) + phosphate | cytosol | 3.1.3.27 | WP_000665103.1 or (IIA_RS05810 or IIA_RS10635 or IIA_RS22760) | -
PSSAI14: isotetradecanoyl-CDPdiacylglycerol-serine O-phosphatidyltransferase | CDP-1,2-diisotetradecanoylglycerol (12-methyl-tridecanoyl, iso-C14) + L-serine -> CMP + H+ + Phosphatidylserine (12-methyl-tridecanoyl, iso-C14) | cytosol | 2.7.8.8 | WP_002082994.1 or WP_000285417.1 or IIA_RS06455 or IIA_RS04310 | -
PSDI14: isotetradecanoyl-phosphatidylserine decarboxylase | H+ + Phosphatidylserine (12-methyl-tridecanoyl, iso-C14) -> CO2 + Phosphatidylethanolamine (12-methyl-tridecanoyl, iso-C14) | cytosol | 4.1.1.65 | IIA_RS20630 or WP_001254989.1 | -
G3PATI15: isopentadecanoyl-glycerol-3-phosphate O-acyltransferase | Glycerol 3-phosphate + H+ + fa3coa,Iso-C15:0 CoA Isopentadecanoyl-CoA -> 1-isopentadecanoyl-sn-glycerol 3-phosphate (13-methyl-tetradecanoyl, iso-C15) + CoA | cytosol | 2.3.1.15 | (WP_000610866.1 or WP_000258974.1) or (IIA_RS16880 and IIA_RS18145) | -
ACOAAGPATI15: isopentadecanoyl-1-acylglycerol-3-phosphate O-acyltransferase | 1-isopentadecanoyl-sn-glycerol 3-phosphate (13-methyl-tetradecanoyl, iso-C15) + fa3coa,Iso-C15:0 CoA Isopentadecanoyl-CoA -> CoA + H+ + 1,2-diisopentadecanoyl-sn-glycerol 3-phosphate (13-methyl-tetradecanoyl, iso-C15) | cytosol | 2.3.1.51 | WP_000277769.1 or IIA_RS00645 or IIA_RS10310 or WP_000616574.1 | -
DASYNI15: isopentadecanoyl-phosphatidate cytidylyltransferase | CTP + H+ + 1,2-diisopentadecanoyl-sn-glycerol 3-phosphate (13-methyl-tetradecanoyl, iso-C15) -> CDP-1,2-diisopentadecanoylglycerol (13-methyl-tetradecanoyl, iso-C15) + Diphosphate | cytosol | 2.7.7.41 | WP_000813592.1 or IIA_RS17990 | -
PGSAI15: isopentadecanoyl-CDPdiacylglycerolsn-glycerol-3-phosphate 3-phosphatidyltransferase | CDP-1,2-diisopentadecanoylglycerol (13-methyl-tetradecanoyl, iso-C15) + Glycerol 3-phosphate -> CMP + H+ + Phosphatidylglycerophosphate (13-methyltetradecanoyl, iso-C15) | cytosol | 2.7.8.5 | WP_001052968.1 or IIA_RS17790 | -
PGPPI15: isopentadecanoyl-Phosphatidylglycerophosphate phosphohydrolase | H2O + Phosphatidylglycerophosphate (13-methyltetradecanoyl, iso-C15) -> Phosphatidylglycerol (13-methyltetradecanoyl, iso-C15) + phosphate | cytosol | 3.1.3.27 | WP_000665103.1 or (IIA_RS10635 or IIA_RS22760 or IIA_RS05810) | -
PSSAI15: isopentadecanoyl-CDPdiacylglycerol-serine O-phosphatidyltransferase | CDP-1,2-diisopentadecanoylglycerol (13-methyl-tetradecanoyl, iso-C15) + L-serine -> CMP + H+ + Phosphatidylserine (13-methyl-tetradecanoyl, iso-C15) | cytosol | 2.7.8.8 | WP_002082994.1 or WP_000285417.1 or IIA_RS06455 or IIA_RS04310 | -
PSDI15: isopentadecanoyl-phosphatidylserine decarboxylase | H+ + Phosphatidylserine (13-methyl-tetradecanoyl, iso-C15) -> CO2 + Phosphatidylethanolamine (13-methyl-tetradecanoyl, iso-C15) | cytosol | 4.1.1.65 | WP_001254989.1 or IIA_RS20630 | -
G3PATI16: isohexadecanoyl-glycerol-3-phosphate O-acyltransferase | Glycerol 3-phosphate + H+ + fa6coa,Iso-C16:0 CoA Isohexadecanoyl-CoA -> 1-isohexadecanoyl-sn-glycerol 3-phosphate (14-methyl-pentadecanoyl, iso-C16) + CoA | cytosol | 2.3.1.15 | (WP_000610866.1 or WP_000258974.1) or (IIA_RS18145 and IIA_RS16880) | -
ACOAAGPATI16: isohexadecanoyl-1-acylglycerol-3-phosphate O-acyltransferase | 1-isohexadecanoyl-sn-glycerol 3-phosphate (14-methyl-pentadecanoyl, iso-C16) + fa6coa,Iso-C16:0 CoA Isohexadecanoyl-CoA -> CoA + H+ + 1,2-diisohexadecanoyl-sn-glycerol 3-phosphate (14-methyl-pentadecanoyl, iso-C16) | cytosol | 2.3.1.51 | WP_000277769.1 or IIA_RS00645 or WP_000616574.1 or IIA_RS10310 | -
DASYNI16: isohexadecanoyl-phosphatidate cytidylyltransferase | CTP + H+ + 1,2-diisohexadecanoyl-sn-glycerol 3-phosphate (14-methyl-pentadecanoyl, iso-C16) -> CDP-1,2-diisohexadecanoylglycerol (14-methyl-pentadecanoyl, iso-C16) + Diphosphate | cytosol | 2.7.7.41 | WP_000813592.1 or IIA_RS17990 | -
PGSAI16: isohexadecanoyl-CDPdiacylglycerolsn-glycerol-3-phosphate 3-phosphatidyltransferase | CDP-1,2-diisohexadecanoylglycerol (14-methyl-pentadecanoyl, iso-C16) + Glycerol 3-phosphate -> CMP + H+ + Phosphatidylglycerophosphate (14-methylpentadecanoyl, iso-C16) | cytosol | 2.7.8.5 | IIA_RS17790 or WP_001052968.1 | -
PGPPI16: isohexadecanoyl-Phosphatidylglycerophosphate phosphohydrolase | H2O + Phosphatidylglycerophosphate (14-methylpentadecanoyl, iso-C16) -> Phosphatidylglycerol (14-methylpentadecanoyl, iso-C16) + phosphate | cytosol | 3.1.3.27 | WP_000665103.1 or (IIA_RS05810 or IIA_RS10635 or IIA_RS22760) | -
PSSAI16: isohexadecanoyl-CDPdiacylglycerol-serine O-phosphatidyltransferase | CDP-1,2-diisohexadecanoylglycerol (14-methyl-pentadecanoyl, iso-C16) + L-serine -> CMP + H+ + Phosphatidylserine (14-methyl-pentadecanoyl, iso-C16) | cytosol | 2.7.8.8 | WP_000285417.1 or WP_002082994.1 or IIA_RS04310 or IIA_RS06455 | -
PSDI16: isohexadecanoyl-phosphatidylserine decarboxylase | H+ + Phosphatidylserine (14-methyl-pentadecanoyl, iso-C16) -> CO2 + Phosphatidylethanolamine (14-methyl-pentadecanoyl, iso-C16) | cytosol | 4.1.1.65 | WP_001254989.1 or IIA_RS20630 | -
G3PATI17: isoheptadecanoyl-glycerol-3-phosphate O-acyltransferase | Glycerol 3-phosphate + fa11coa, Iso-C17:0 CoA Isoheptadecanoyl-CoA -> 1-isoheptadecanoyl-sn-glycerol 3-phosphate (15-methyl-hexadecanoyl, iso-C17) + CoA | cytosol | 2.3.1.15 | (WP_000610866.1 or WP_000258974.1) or (IIA_RS18145 and IIA_RS16880) | -
ACOAAGPATI17: isoheptadecanoyl-1-acylglycerol-3-phosphate O-acyltransferase | 1-isoheptadecanoyl-sn-glycerol 3-phosphate (15-methyl-hexadecanoyl, iso-C17) + fa11coa, Iso-C17:0 CoA Isoheptadecanoyl-CoA -> CoA + 1,2-diisoheptadecanoyl-sn-glycerol 3-phosphate (15-methyl-hexadecanoyl, iso-C17) | cytosol | 2.3.1.51 | WP_000277769.1 or IIA_RS00645 or IIA_RS10310 or WP_000616574.1 | -
DASYNI17: isoheptadecanoyl-phosphatidate cytidylyltransferase | CTP + H+ + 1,2-diisoheptadecanoyl-sn-glycerol 3-phosphate (15-methyl-hexadecanoyl, iso-C17) -> CDP-1,2-diisoheptadecanoylglycerol (15-methyl-hexadecanoyl, iso-C17) + Diphosphate | cytosol | 2.7.7.41 | WP_000813592.1 or IIA_RS17990 | -
PGSAI17: isoheptadecanoyl-CDPdiacylglycerolsn-glycerol-3-phosphate 3-phosphatidyltransferase | CDP-1,2-diisoheptadecanoylglycerol (15-methyl-hexadecanoyl, iso-C17) + Glycerol 3-phosphate -> CMP + H+ + Phosphatidylglycerophosphate (15-methyl-hexadecanoyl, iso-C17) | cytosol | 2.7.8.5 | WP_001052968.1 or IIA_RS17790 | -
PGPPI17: isoheptadecanoyl-Phosphatidylglycerophosphate phosphohydrolase | H2O + Phosphatidylglycerophosphate (15-methyl-hexadecanoyl, iso-C17) -> Phosphatidylglycerol (15-methyl-hexadecanoyl, iso-C17) + phosphate | cytosol | 3.1.3.27 | WP_000665103.1 or (IIA_RS10635 or IIA_RS22760 or IIA_RS05810) | -
PSSAI17: isoheptadecanoyl-CDPdiacylglycerol-serine O-phosphatidyltransferase | CDP-1,2-diisoheptadecanoylglycerol (15-methyl-hexadecanoyl, iso-C17) + L-serine -> CMP + H+ + Phosphatidylserine (15-methyl-hexadecanoyl, iso-C17) | cytosol | 2.7.8.8 | IIA_RS06455 or IIA_RS04310 or WP_002082994.1 or WP_000285417.1 | -
PSDI17: isoheptadecanoyl-phosphatidylserine decarboxylase | H+ + Phosphatidylserine (15-methyl-hexadecanoyl, iso-C17) -> CO2 + Phosphatidylethanolamine (15-methyl-hexadecanoyl, iso-C17) | cytosol | 4.1.1.65 | IIA_RS20630 or WP_001254989.1 | -
PAI17P: isoheptadecanoyl-phosphatidic acid phosphatase | H2O + 1,2-diisoheptadecanoyl-sn-glycerol 3-phosphate (15-methyl-hexadecanoyl, iso-C17) -> 1,2-Diisoheptadecanoyl-sn-glycerol + phosphate | cytosol | 3.1.3.4 | - | -
IHDGK: isoheptadecanoyl-Diacylglycerol kinase | 1,2-Diisoheptadecanoyl-sn-glycerol + ATP -> ADP + H+ + 1,2-diisoheptadecanoyl-sn-glycerol 3-phosphate (15-methyl-hexadecanoyl, iso-C17) | cytosol | 2.7.1.107 | WP_000977679.1 or WP_000282430.1 or WP_000085766.1 or IIA_RS20440 or WP_000715465.1 | -
G3PCT: glycerol-3-phosphate cytidylyltransferase | CTP + Glycerol 3-phosphate + H+ -> CDPglycerol + Diphosphate | cytosol | 2.7.7.39 | - | -
G3PD1: Glycerol-3-Phosphate Dehydrogenase (NAD) | Glycerol 3-phosphate + NAD+ <-> Dihydroxyacetone phosphate + H+ + NADH | cytosol | 1.1.1.94 | IIA_RS06905 or IIA_RS06905 | -
ALKP: Alkaline Phosphatase | Dihydroxyacetone phosphate + H2O -> glycerone + phosphate | cytosol | 3.1.3.1 | IIA_RS14125 or WP_000935926.1 or IIA_RS20670 or WP_000880691.1 or WP_000418920.1 or WP_000422770.1 or WP_000437063.1 or WP_000434878.1 or WP_000454751.1 or WP_000714913.1 or WP_000347517.1 | -
GPOAT: Acyl-CoA:glycerone-phosphate O-acyltransferase | Acyl coenzyme A + Dihydroxyacetone phosphate <-> 1-acylglycerone 3-phosphate(2-) + CoA + H+ | cytosol | - | IIA_RS25910 or WP_001121539.1 | -
G3PD2: glycerol-3-phosphate dehydrogenase (NADP) | Glycerol 3-phosphate + NADP+ -> Dihydroxyacetone phosphate + H+ + NADPH | cytosol | 1.1.1.94 | IIA_RS06905 or IIA_RS06905 | -
G3PD5: glycerol-3-phosphate dehydrogenase (ubiquinone-8) | Glycerol 3-phosphate + Ubiquinone-8 -> Dihydroxyacetone phosphate + Ubiquinol-8 | cytosol | 1.1.99.5 | WP_000161764.1 or WP_000672831.1 | -
G3PD6: glycerol-3-phosphate dehydrogenase (menaquinone-8) | Glycerol 3-phosphate + Menaquinone 8 -> Dihydroxyacetone phosphate + Menaquinol 8 | cytosol | 1.1.99.5 | IIA_RS04680 | -
G3PD7: glycerol-3-phosphate dehydrogenase (demethylmenaquinone-8) | 2-Demethylmenaquinone 8 + Glycerol 3-phosphate -> 2-Demethylmenaquinol 8 + Dihydroxyacetone phosphate | cytosol | 1.1.99.5 | IIA_RS04680 | -
G3PD8i: glycerol 3 phosphate dehydrogenase FAD irreversible | FAD + Glycerol 3-phosphate -> Dihydroxyacetone phosphate + FADH2 | cytosol | - | IIA_RS04680 or (WP_000161764.1 or WP_000672831.1) | -
PSSA140: Phosphatidylserine syntase (n-C14:0) | CDP-1,2-ditetradecanoylglycerol + L-serine -> CMP + H+ + phosphatidylserine (ditetradecanoyl, n-C14:0) | cytosol | 2.7.8.8 | IIA_RS06455 or IIA_RS04310 or WP_000285417.1 or WP_002082994.1 | -
PSD140: Phosphatidylserine decarboxylase (n-C14:0) | H+ + phosphatidylserine (ditetradecanoyl, n-C14:0) -> CO2 + phosphatidylethanolamine (ditetradecanoyl, n-C14:0) | cytosol | 4.1.1.65 | IIA_RS20630 or WP_001254989.1 | -
AIPDUDPMG: anteisopentadecanoyl-UDP-glucosyltransferase (monoglucosyl) | 1,2-Dianteisopentadecanoyl-sn-glycerol + UDPglucose <-> H+ + Monoglucosyl-1,2 dianteisopentadecanoylglycerol + UDP | cytosol | - | IIA_RS29945 or IIA_RS01955 | -
AIPDUDPG: anteisopentadecanoyl-UDP-glucosyltransferase (diglucosyl) | Monoglucosyl-1,2 dianteisopentadecanoylglycerol + UDPglucose <-> Diglucosyl-1,2 dianteisopentadecanoylglycerol + H+ + UDP | cytosol | - | IIA_RS01955 or IIA_RS29945 | -
APAT: apolipoprotein N acyl transferase | Acetyl-CoA + H2O + 2,3,4,5-Tetrahydrodipicolinate <-> N Acetyl L 2 amino 6 oxopimelate + CoA | cytosol | 2.3.1.- | 1053223.3.3782.peg | -
CHCOAL: 6-carboxyhexanoate-CoA ligase | ATP + CoA + Pimelate -> AMP + Pimeloyl-CoA + Diphosphate | cytosol | 6.2.1.14 | - | -
CTPF6PT: CTP:D-fructose-6-phosphate 1-phosphotransferase | CTP + D-Fructose 6-phosphate <-> CDP + D-Fructose 1,6-bisphosphate + H+ | cytosol | - | IIA_RS26410 or WP_000148218.1 or IIA_RS26415 | -
DABGGAH: 1,2-Diacyl-3-beta-D-galactosyl-sn-glycerol acylhydrolase | D-Galactosyldiacylglycerol + 2 H2O <-> Galactosylglycerol + 2 R total + 2 H+ | cytosol | - | IIA_RS12075 | -
DAGK120: diacylglycerol kinase (n-C12:0) | 1,2-Diacyl-sn-glycerol (didodecanoyl, n-C12:0) + ATP -> ADP + H+ + 1,2-didodecanoyl-sn-glycerol 3-phosphate | cytosol | 2.7.1.107 | WP_000977679.1 or WP_000282430.1 or WP_000085766.1 or WP_000715465.1 or IIA_RS20440 | -
DAGK140: diacylglycerol kinase (n-C14:0) | 1,2-Diacyl-sn-glycerol (ditetradecanoyl, n-C14:0) + ATP -> ADP + H+ + 1,2-ditetradecanoyl-sn-glycerol 3-phosphate | cytosol | 2.7.1.107 | WP_000282430.1 or WP_000977679.1 or WP_000715465.1 or IIA_RS20440 or WP_000085766.1 | -
DAGK141: diacylglycerol kinase (n-C14:1) | 1,2-Diacyl-sn-glycerol (ditetradec-7-enoyl, n-C14:1) + ATP -> ADP + H+ + 1,2-ditetradec-7-enoyl-sn-glycerol 3-phosphate | cytosol | 2.7.1.107 | WP_000282430.1 or WP_000977679.1 or IIA_RS20440 or WP_000715465.1 or WP_000085766.1 | -
DAGK160: diacylglycerol kinase (n-C16:0) | 1,2-Diacyl-sn-glycerol (dihexadecanoyl, n-C16:0) + ATP -> ADP + H+ + 1,2-dihexadecanoyl-sn-glycerol 3-phosphate | cytosol | 2.7.1.107 | IIA_RS20440 or WP_000715465.1 or WP_000085766.1 or WP_000282430.1 or WP_000977679.1 | -
DAGK161: diacylglycerol kinase (n-C16:1) | 1,2-Diacyl-sn-glycerol (dihexadec-9-enoyl, n-C16:1) + ATP -> ADP + H+ + 1,2-dihexadec-9-enoyl-sn-glycerol 3-phosphate | cytosol | 2.7.1.107 | IIA_RS20440 or WP_000715465.1 or WP_000085766.1 or WP_000282430.1 or WP_000977679.1 | -
DAGK181: diacylglycerol kinase (n-C18:1) | 1,2-Diacyl-sn-glycerol (dioctadec-11-enoyl, n-C18:1) + ATP -> ADP + H+ + 1,2-dioctadec-11-enoyl-sn-glycerol 3-phosphate | cytosol | 2.7.1.107 | WP_000085766.1 or IIA_RS20440 or WP_000715465.1 or WP_000977679.1 or WP_000282430.1 | -
EPCTX: Ethanolamine-Phosphate Cytidylyltransferase | (2-Aminoethyl)phosphonate + CTP + H+ -> CMP-2-aminoethylphosphonate + Diphosphate | cytosol | 2.7.7.14 | IIA_RS20600 | -
GPDDA1: Glycerophosphodiester Phosphodiesterase (Glycerophosphocholine) | sn-Glycero-3-phosphocholine + H2O -> Choline + Glycerol 3-phosphate + H+ | cytosol | 3.1.4.2, 3.1.4.46 | (IIA_RS02460 or WP_000725663.1 or WP_001033577.1 or IIA_RS25755 or WP_001164702.1 or WP_001226351.1 or IIA_RS19775 or IIA_RS28770) or (IIA_RS16260 or IIA_RS12600) | -
CHOLDH: Choline dehydrogenase (NADP) | Choline + NADP+ <-> betaine aldehyde + H+ + NADPH | cytosol | - | WP_001158671.1 or IIA_RS12525 or WP_000644510.1 or IIA_RS20785 or IIA_RS10435 or WP_000645233.1 or WP_000546057.1 or WP_000645933.1 | -
HMR_0634: Phosphatidylcholine:Sterol O-Acyltransferase | cholesterol + Phosphatidylcholine -> lysophosphatidylcholine + cholesterol ester | cytosol | 2.3.1.43 | IIA_RS19505 or WP_001075422.1 | -
LPCHOL23AM: Lysolecithin 2,3-acylmutase | 2-Acyl-Sn-Glycero-3-Phosphocholine <-> lysophosphatidylcholine | cytosol | - | WP_000521476.1 or IIA_RS00450 | -
HMR_7606: Lysoplasmalogen Ethanolamine Phosphohydrolase | 1-(1-Alkenyl)-Sn-Glycero-3-Phosphoethanolamine + H2O -> 1-(1-Alkenyl)-Sn-Glycerol + O-phosphonatoethanaminium(1-) + H+ | cytosol | 3.1.4.38 | WP_000676790.1 | -
PETHCT: Phosphoethanolamine Cytidyltransferase | CTP + O-phosphonatoethanaminium(1-) + H+ -> CDP-ethanolamine(1-) + Diphosphate | cytosol | 2.7.7.14 | IIA_RS20600 | -
AGLPET: Alkyl Acylglycerol Phosphoethanolamine Transferase | 1-alkyl 2-acylglycerol + CDP-ethanolamine(1-) + H+ -> 1-alkyl 2-acylglycerol 3-phosphoethanolamine + CMP + H2O | cytosol | - | WP_000893057.1 or IIA_RS18450 | -
IAPDGK: anteisopentadecanoyl-Diacylglycerol kinase | 1,2-Dianteisopentadecanoyl-sn-glycerol + ATP -> ADP + H+ + 1,2-dianteisopentadecanoyl-sn-glycerol 3-phosphate (12-methyl-tetradecanoyl, anteiso-C15) | cytosol | 2.7.1.107 | WP_000977679.1 or WP_000282430.1 or WP_000085766.1 or WP_000715465.1 or IIA_RS20440 | -
IHXDGK: isohexadecanoyl-Diacylglycerol kinase | 1,2-Diisohexadecanoyl-sn-glycerol + ATP -> ADP + H+ + 1,2-diisohexadecanoyl-sn-glycerol 3-phosphate (14-methyl-pentadecanoyl, iso-C16) | cytosol | 2.7.1.107 | WP_000085766.1 or IIA_RS20440 or WP_000715465.1 or WP_000977679.1 or WP_000282430.1 | -
IPDGK: isopentadecanoyl-Diacylglycerol kinase | 1,2-Diisopentadecanoyl-sn-glycerol + ATP -> ADP + H+ + 1,2-diisopentadecanoyl-sn-glycerol 3-phosphate (13-methyl-tetradecanoyl, iso-C15) | cytosol | 2.7.1.107 | WP_000977679.1 or WP_000282430.1 or WP_000085766.1 or IIA_RS20440 or WP_000715465.1 | -
ITDGK: isotetradecanoyl-Diacylglycerol kinase | 1,2-Diisotetradecanoyl-sn-glycerol + ATP -> ADP + H+ + 1,2-diisotetradecanoyl-sn-glycerol 3-phosphate (12-methyl-tridecanoyl, iso-C14) | cytosol | 2.7.1.107 | WP_000085766.1 or WP_000715465.1 or IIA_RS20440 or WP_000977679.1 or WP_000282430.1 | -
LPLIPAL1E120: Lysophospholipase L1 (2-acylglycerophosphoethanolamine, n-C12:0) | 1-Acyl-sn-glycero-3-phosphoethanolamine (n-C12:0) + H2O -> laurate + sn-Glycero-3-phosphoethanolamine + H+ | cytosol | 3.1.1.5 | IIA_RS22750 or IIA_RS08345 | -
GPDDA2: Glycerophosphodiester phosphodiesterase (Glycerophosphoethanolamine) | sn-Glycero-3-phosphoethanolamine + H2O -> Ethanolamine + Glycerol 3-phosphate + H+ | cytosol | 3.1.4.46 | (WP_000725663.1 or IIA_RS02460 or WP_001033577.1 or IIA_RS25755 or WP_001164702.1 or WP_001226351.1 or IIA_RS19775 or IIA_RS28770) or (IIA_RS12600 or IIA_RS16260) | -
LPLIPAL1E140: Lysophospholipase L1 (2-acylglycerophosphoethanolamine, n-C14:0) | 1-Acyl-sn-glycero-3-phosphoethanolamine (n-C14:0) + H2O -> sn-Glycero-3-phosphoethanolamine + H+ + tetradecanoate (n-C14:0) | cytosol | 3.1.1.5 | IIA_RS22750 or IIA_RS08345 | -
LPLIPAL1E141: Lysophospholipase L1 (2-acylglycerophosphoethanolamine, n-C14:1) | 1-Acyl-sn-glycero-3-phosphoethanolamine (n-C14:1) + H2O -> sn-Glycero-3-phosphoethanolamine + H+ + tetradecenoate (n-C14:1) | cytosol | 3.1.1.5 | IIA_RS22750 or IIA_RS08345 | -
LPLIPAL1E160: Lysophospholipase L1 (2-acylglycerophosphoethanolamine, n-C16:0) | 1-Acyl-sn-glycero-3-phosphoethanolamine (n-C16:0) + H2O -> sn-Glycero-3-phosphoethanolamine + H+ + Hexadecanoate (n-C16:0) | cytosol | 3.1.1.5 | IIA_RS22750 or IIA_RS08345 | -
LPLIPAL1E161: Lysophospholipase L1 (2-acylglycerophosphoethanolamine, n-C16:1) | 1-Acyl-sn-glycero-3-phosphoethanolamine (n-C16:1) + H2O -> sn-Glycero-3-phosphoethanolamine + H+ + Hexadecenoate (n-C16:1) | cytosol | 3.1.1.5 | IIA_RS08345 or IIA_RS22750 | -
LPLIPAL1E180: Lysophospholipase L1 (2-acylglycerophosphoethanolamine, n-C18:0) | 1-Acyl-sn-glycero-3-phosphoethanolamine (n-C18:0) + H2O -> sn-Glycero-3-phosphoethanolamine + H+ + octadecanoate (n-C18:0) | cytosol | 3.1.1.5 | IIA_RS08345 or IIA_RS22750 | -
LPLIPAL1E181: Lysophospholipase L1 (2-acylglycerophosphoethanolamine, n-C18:1) | 1-Acyl-sn-glycero-3-phosphoethanolamine (n-C18:1) + H2O -> sn-Glycero-3-phosphoethanolamine + H+ + octadecenoate (n-C18:1) | cytosol | 3.1.1.5 | IIA_RS22750 or IIA_RS08345 | -
LPLIPAL1G120: Lysophospholipase L1 (2-acylglycerophosphoglycerol, n-C12:0) | 1-Acyl-sn-glycero-3-phosphoglycerol (n-C12:0) + H2O -> laurate + Glycerophosphoglycerol + H+ | cytosol | 3.1.1.5 | IIA_RS22750 or IIA_RS08345 | -
GPDDA4: Glycerophosphodiester phosphodiesterase (Glycerophosphoglycerol) | Glycerophosphoglycerol + H2O -> Glycerol 3-phosphate + Glycerol + H+ | cytosol | 3.1.4.46 | (IIA_RS28770 or WP_001164702.1 or WP_001226351.1 or IIA_RS02460 or WP_000725663.1 or WP_001033577.1 or IIA_RS25755 or IIA_RS19775) or (IIA_RS16260 or IIA_RS12600) | -
LPLIPAL1G140: Lysophospholipase L1 (2-acylglycerophosphoglycerol, n-C14:0) | 1-Acyl-sn-glycero-3-phosphoglycerol (n-C14:0) + H2O -> Glycerophosphoglycerol + H+ + tetradecanoate (n-C14:0) | cytosol | 3.1.1.5 | IIA_RS08345 or IIA_RS22750 | -
LPLIPAL1G141: Lysophospholipase L1 (2-acylglycerophosphoglycerol, n-C14:1) | 1-Acyl-sn-glycero-3-phosphoglycerol (n-C14:1) + H2O -> Glycerophosphoglycerol + H+ + tetradecenoate (n-C14:1) | cytosol | 3.1.1.5 | IIA_RS22750 or IIA_RS08345 | -
LPLIPAL1G160: Lysophospholipase L1 (2-acylglycerophosphoglycerol, n-C16:0) | 1-Acyl-sn-glycero-3-phosphoglycerol (n-C16:0) + H2O -> Glycerophosphoglycerol + H+ + Hexadecanoate (n-C16:0) | cytosol | 3.1.1.5 | IIA_RS08345 or IIA_RS22750 | -
LPLIPAL1G161: Lysophospholipase L1 (2-acylglycerophosphoglycerol, n-C16:1) | 1-Acyl-sn-glycero-3-phosphoglycerol (n-C16:1) + H2O -> Glycerophosphoglycerol + H+ + Hexadecenoate (n-C16:1) | cytosol | 3.1.1.5 | IIA_RS08345 or IIA_RS22750 | -
LPLIPAL1G180: Lysophospholipase L1 (2-acylglycerophosphoglycerol, n-C18:0) | 1-Acyl-sn-glycero-3-phosphoglycerol (n-C18:0) + H2O -> Glycerophosphoglycerol + H+ + octadecanoate (n-C18:0) | cytosol | 3.1.1.5 | IIA_RS22750 or IIA_RS08345 | -
LPLIPAL1G181: Lysophospholipase L1 (2-acylglycerophosphoglycerol, n-C18:1) | 1-Acyl-sn-glycero-3-phosphoglycerol (n-C18:1) + H2O -> Glycerophosphoglycerol + H+ + octadecenoate (n-C18:1) | cytosol | 3.1.1.5 | IIA_RS22750 or IIA_RS08345 | -
LPLIPAL2A120: Lysophospholipase L2 (2-acylglycerophosphotidate, n-C12:0) | 2-dodecanoyl-sn-glycerol 3-phosphate + H2O -> laurate + Glycerol 3-phosphate + 2 H+ | cytosol | 3.1.1.5 | IIA_RS22750 or IIA_RS08345 | -
LPLIPAL2A140: Lysophospholipase L2 (2-acylglycerophosphotidate, n-C14:0) | 2-tetradecanoyl-sn-glycerol 3-phosphate + H2O -> Glycerol 3-phosphate + 2 H+ + tetradecanoate (n-C14:0) | cytosol | 3.1.1.5 | IIA_RS08345 or IIA_RS22750 | -
LPLIPAL2A141: Lysophospholipase L2 (2-acylglycerophosphotidate, n-C14:1) | 2-tetradec-7-enoyl-sn-glycerol 3-phosphate + H2O -> Glycerol 3-phosphate + 2 H+ + tetradecenoate (n-C14:1) | cytosol | 3.1.1.5 | IIA_RS08345 or IIA_RS22750 | -
LPLIPAL2A160: Lysophospholipase L2 (2-acylglycerophosphotidate, n-C16:0) | 2-hexadecanoyl-sn-glycerol 3-phosphate + H2O -> Glycerol 3-phosphate + 2 H+ + Hexadecanoate (n-C16:0) | cytosol | 3.1.1.5 | IIA_RS22750 or IIA_RS08345 | -
LPLIPAL2A161: Lysophospholipase L2 (2-acylglycerophosphotidate, n-C16:1) | 2-hexadec-9-enoyl-sn-glycerol 3-phosphate + H2O -> Glycerol 3-phosphate + 2 H+ + Hexadecenoate (n-C16:1) | cytosol | 3.1.1.5 | IIA_RS22750 or IIA_RS08345 | -
LPLIPAL2A180: Lysophospholipase L2 (2-acylglycerophosphotidate, n-C18:0) | 2-octadecanoyl-sn-glycerol 3-phosphate + H2O -> Glycerol 3-phosphate + 2 H+ + octadecanoate (n-C18:0) | cytosol | 3.1.1.5 | IIA_RS08345 or IIA_RS22750 | -
LPLIPAL2A181: Lysophospholipase L2 (2-acylglycerophosphotidate, n-C18:1) | 2-octadec-11-enoyl-sn-glycerol 3-phosphate + H2O -> Glycerol 3-phosphate + 2 H+ + octadecenoate (n-C18:1) | cytosol | 3.1.1.5 | IIA_RS22750 or IIA_RS08345 | -
LPLIPAL2E120: Lysophospholipase L2 (2-acylglycerophosphoethanolamine, n-C12:0) | 2-Acyl-sn-glycero-3-phosphoethanolamine (n-C12:0) + H2O -> laurate + sn-Glycero-3-phosphoethanolamine + H+ | cytosol | 3.1.1.5 | IIA_RS22750 or IIA_RS08345 | -
LPLIPAL2E140: Lysophospholipase L2 (2-acylglycerophosphoethanolamine, n-C14:0) | 2-Acyl-sn-glycero-3-phosphoethanolamine (n-C14:0) + H2O -> sn-Glycero-3-phosphoethanolamine + H+ + tetradecanoate (n-C14:0) | cytosol | 3.1.1.5 | IIA_RS08345 or IIA_RS22750 | -
LPLIPAL2E141: Lysophospholipase L2 (2-acylglycerophosphoethanolamine, n-C14:1) | 2-Acyl-sn-glycero-3-phosphoethanolamine (n-C14:1) + H2O -> sn-Glycero-3-phosphoethanolamine + H+ + tetradecenoate (n-C14:1) | cytosol | 3.1.1.5 | IIA_RS08345 or IIA_RS22750 | -
LPLIPAL2E160: Lysophospholipase L2 (2-acylglycerophosphoethanolamine, n-C16:0) | 2-Acyl-sn-glycero-3-phosphoethanolamine (n-C16:0) + H2O -> sn-Glycero-3-phosphoethanolamine + H+ + Hexadecanoate (n-C16:0) | cytosol | 3.1.1.5 | IIA_RS22750 or IIA_RS08345 | -
LPLIPAL2E161: Lysophospholipase L2 (2-acylglycerophosphoethanolamine, n-C16:1) | 2-Acyl-sn-glycero-3-phosphoethanolamine (n-C16:1) + H2O -> sn-Glycero-3-phosphoethanolamine + H+ + Hexadecenoate (n-C16:1) | cytosol | 3.1.1.5 | IIA_RS22750 or IIA_RS08345 | -
LPLIPAL2E180: Lysophospholipase L2 (2-acylglycerophosphoethanolamine, n-C18:0) | 2-Acyl-sn-glycero-3-phosphoethanolamine (n-C18:0) + H2O -> sn-Glycero-3-phosphoethanolamine + H+ + octadecanoate (n-C18:0) | cytosol | 3.1.1.5 | IIA_RS08345 or IIA_RS22750 | -
LPLIPAL2E181: Lysophospholipase L2 (2-acylglycerophosphoethanolamine, n-C18:1) | 2-Acyl-sn-glycero-3-phosphoethanolamine (n-C18:1) + H2O -> sn-Glycero-3-phosphoethanolamine + H+ + octadecenoate (n-C18:1) | cytosol | 3.1.1.5 | IIA_RS08345 or IIA_RS22750 | -
LPLIPAL2G120: Lysophospholipase L2 (2-acylglycerophosphoglycerol, n-C12:0) | 2-Acyl-sn-glycero-3-phosphoglycerol (n-C12:0) + H2O -> laurate + Glycerophosphoglycerol + H+ | cytosol | 3.1.1.5 | IIA_RS22750 or IIA_RS08345 | -
LPLIPAL2G140: Lysophospholipase L2 (2-acylglycerophosphoglycerol, n-C14:0) | 2-Acyl-sn-glycero-3-phosphoglycerol (n-C14:0) + H2O -> Glycerophosphoglycerol + H+ + tetradecanoate (n-C14:0) | cytosol | 3.1.1.5 | IIA_RS22750 or IIA_RS08345 | -
LPLIPAL2G141: Lysophospholipase L2 (2-acylglycerophosphoglycerol, n-C14:1) | 2-Acyl-sn-glycero-3-phosphoglycerol (n-C14:1) + H2O -> Glycerophosphoglycerol + H+ + tetradecenoate (n-C14:1) | cytosol | 3.1.1.5 | IIA_RS08345 or IIA_RS22750 | -
LPLIPAL2G160: Lysophospholipase L2 (2-acylglycerophosphoglycerol, n-C16:0) | 2-Acyl-sn-glycero-3-phosphoglycerol (n-C16:0) + H2O -> Glycerophosphoglycerol + H+ + Hexadecanoate (n-C16:0) | cytosol | 3.1.1.5 | IIA_RS22750 or IIA_RS08345 | -
LPLIPAL2G161: Lysophospholipase L2 (2-acylglycerophosphoglycerol, n-C16:1) | 2-Acyl-sn-glycero-3-phosphoglycerol (n-C16:1) + H2O -> Glycerophosphoglycerol + H+ + Hexadecenoate (n-C16:1) | cytosol | 3.1.1.5 | IIA_RS08345 or IIA_RS22750 | -
LPLIPAL2G180: Lysophospholipase L2 (2-acylglycerophosphoglycerol, n-C18:0) | 2-Acyl-sn-glycero-3-phosphoglycerol (n-C18:0) + H2O -> Glycerophosphoglycerol + H+ + octadecanoate (n-C18:0) | cytosol | 3.1.1.5 | IIA_RS22750 or IIA_RS08345 | -
LPLIPAL2G181: Lysophospholipase L2 (2-acylglycerophosphoglycerol, n-C18:1) | 2-Acyl-sn-glycero-3-phosphoglycerol (n-C18:1) + H2O -> Glycerophosphoglycerol + H+ + octadecenoate (n-C18:1) | cytosol | 3.1.1.5 | IIA_RS22750 or IIA_RS08345 | -
MEAPCT: CTP:N-methylethanolamine-phosphate cytidylyltransferase | N-methylethanolaminium phosphate(1-) + CTP + H+ <-> CDP-N-methylethanolamine + Diphosphate | cytosol | - | IIA_RS00045 or WP_000288290.1 | -